Butanoate metabolism in Streptococcus mutans N29
Subsystem of AGORA2 Streptococcus mutans N29, a genome-scale metabolic model of Streptococcus mutans N29, version 2.01. It holds 5 reactions and 9 genes.

reaction | equation | compartment | EC | gene rule | PMID
acetolactate decarboxylase | (S)-2-Acetolactate + H+ -> (R)-Acetoin + CO2 | cytosol | 4.1.1.5 | SMU56_RS04255 or budA | -
acetoin dehydrogenase complex | (R)-Acetoin + CoA + NAD+ <-> Acetaldehyde + Acetyl-CoA + H+ + NADH | cytosol | 2.3.1.190 | SMU56_RS03710 and SMU56_RS03705 and SMU56_RS00135 and SMU56_RS03480 | -
R R butanediol dehydrogenase | R R 2 3 Butanediol + NAD+ <-> (R)-Acetoin + H+ + NADH | cytosol | 1.1.1.4 | SMU56_RS09120 | -
acyl-CoA dehydrogenase (butanoyl-CoA) | crotonoyl-CoA(4-) + H+ + NADH <-> Butanoyl-CoA + NAD+ | cytosol | 1.3.8.1 | SMU56_RS07635 | -
succinate-semialdehyde dehydrogenase (NAD), reversible | H2O + NAD+ + Succinic semialdehyde <-> 2 H+ + NADH + Succinate | cytosol | 1.2.1.16, 1.2.1.24 | SMU56_RS06905 | -